Cardiolipin Biosynthesis CL(15:0/a-15:0/a-21:0/a-21:0) (SMP0663007)

Organism: Rattus norvegicus
Category: Metabolite Pathway / Metabolic
Propagated by homology from SMP0222495

Description:
Cardiolipin (CL) is an important component of the inner mitochondrial membrane where it constitutes about 20% of the total lipid composition. It is essential for the optimal function of numerous enzymes that are involved in mitochondrial energy metabolism (Wikipedia). Cardiolipin biosynthesis occurs mainly in the mitochondria, but there also exists an alternative synthesis route for CDP-diacylglycerol that takes place in the endoplasmic reticulum. This second route may supplement this pathway. All membrane-localized enzymes are coloured dark green in the image. First, dihydroxyacetone phosphate (or glycerone phosphate) from glycolysis is used by the cytosolic enzyme glycerol-3-phosphate dehydrogenase [NAD(+)] to synthesize sn-glycerol 3-phosphate. Second, the mitochondrial outer membrane enzyme glycerol-3-phosphate acyltransferase esterifies an acyl-group to the sn-1 position of sn-glycerol 3-phosphate to form 1-acyl-sn-glycerol 3-phosphate (lysophosphatidic acid or LPA). Third, the enzyme 1-acyl-sn-glycerol-3-phosphate acyltransferase converts LPA into phosphatidic acid (PA or 1,2-diacyl-sn-glycerol 3-phosphate) by esterifying an acyl-group to the sn-2 position of the glycerol backbone. PA is then transferred to the inner mitochondrial membrane to continue cardiolipin synthesis. Fourth, magnesium-dependent phosphatidate cytidylyltransferase catalyzes the conversion of PA into CDP-diacylglycerol. Fifth, CDP-diacylglycerol--glycerol-3-phosphate 3-phosphatidyltransferase synthesizes phosphatidylglycerophosphate (PGP). Sixth, phosphatidylglycerophosphatase and protein-tyrosine phosphatase dephosphorylates PGP to form phosphatidylglycerol (PG). Last, cardiolipin synthase catalyzes the synthesis of cardiolipin by transferring a phosphatidyl group from a second CDP-diacylglycerol to PG. It requires a divalent metal cation cofactor.

References:
PMID 15057822, PMID 22673903, PMID 15489334, PMID 15632090